# Lysophospholipid acyltransferase 5 (gene LPCAT3, UniProt Q6P1A2, HMDBP07287, locus 12p13); also called 1-acylglycerophosphocholine O-acyltransferase, 1-acylglycerophosphoserine O-acyltransferase, LPCAT, LPLAT 5, LPSAT, Lyso-PC acyltransferase, Lyso-PC acyltransferase 3, Lyso-PS acyltransferase, Lysophosphatidylcholine acyltransferase, Lysophosphatidylcholine acyltransferase 3, Lysophosphatidylserine acyltransferase, Membrane-bound O-acyltransferase domain-containing protein 5, O-acyltransferase domain-containing protein 5 (part 2 of 10)

Organism: Homo sapiens

## Associated metabolites
PC(22:1(13Z)/P-16:0); PC(22:1(13Z)/P-18:0); PC(22:1(13Z)/P-18:1(11Z)); PC(22:1(13Z)/P-18:1(9Z)); PC(22:2(13Z,16Z)/14:0); PC(22:2(13Z,16Z)/14:1(9Z)); PC(22:2(13Z,16Z)/15:0); PC(22:2(13Z,16Z)/16:0); PC(22:2(13Z,16Z)/16:1(9Z)); PC(22:2(13Z,16Z)/18:0); PC(22:2(13Z,16Z)/18:1(11Z)); PC(22:2(13Z,16Z)/18:1(9Z)); PC(22:2(13Z,16Z)/18:2(9Z,12Z)); PC(22:2(13Z,16Z)/18:3(6Z,9Z,12Z)); PC(22:2(13Z,16Z)/18:3(9Z,12Z,15Z)); PC(22:2(13Z,16Z)/18:4(6Z,9Z,12Z,15Z)); PC(22:2(13Z,16Z)/20:0); PC(22:2(13Z,16Z)/20:1(11Z)); PC(22:2(13Z,16Z)/20:2(11Z,14Z)); PC(22:2(13Z,16Z)/20:3(5Z,8Z,11Z)); PC(22:2(13Z,16Z)/20:3(8Z,11Z,14Z)); PC(22:2(13Z,16Z)/20:4(5Z,8Z,11Z,14Z)); PC(22:2(13Z,16Z)/20:4(8Z,11Z,14Z,17Z)); PC(22:2(13Z,16Z)/20:5(5Z,8Z,11Z,14Z,17Z)); PC(22:2(13Z,16Z)/22:0); PC(22:2(13Z,16Z)/22:1(13Z)); PC(22:2(13Z,16Z)/22:2(13Z,16Z)); PC(22:2(13Z,16Z)/22:4(7Z,10Z,13Z,16Z)); PC(22:2(13Z,16Z)/22:5(4Z,7Z,10Z,13Z,16Z)); PC(22:2(13Z,16Z)/22:5(7Z,10Z,13Z,16Z,19Z)); PC(22:2(13Z,16Z)/22:6(4Z,7Z,10Z,13Z,16Z,19Z)); PC(22:2(13Z,16Z)/24:0); PC(22:2(13Z,16Z)/24:1(15Z)); PC(22:2(13Z,16Z)/P-16:0); PC(22:2(13Z,16Z)/P-18:0); PC(22:2(13Z,16Z)/P-18:1(11Z)); PC(22:2(13Z,16Z)/P-18:1(9Z)); PC(22:4(7Z,10Z,13Z,16Z)/14:0); PC(22:4(7Z,10Z,13Z,16Z)/14:1(9Z)); PC(22:4(7Z,10Z,13Z,16Z)/15:0); PC(22:4(7Z,10Z,13Z,16Z)/16:0); PC(22:4(7Z,10Z,13Z,16Z)/16:1(9Z)); PC(22:4(7Z,10Z,13Z,16Z)/18:0); PC(22:4(7Z,10Z,13Z,16Z)/18:1(11Z)); PC(22:4(7Z,10Z,13Z,16Z)/18:1(9Z)); PC(22:4(7Z,10Z,13Z,16Z)/18:2(9Z,12Z)); PC(22:4(7Z,10Z,13Z,16Z)/18:3(6Z,9Z,12Z)); PC(22:4(7Z,10Z,13Z,16Z)/18:3(9Z,12Z,15Z)); PC(22:4(7Z,10Z,13Z,16Z)/18:4(6Z,9Z,12Z,15Z)); PC(22:4(7Z,10Z,13Z,16Z)/20:0); PC(22:4(7Z,10Z,13Z,16Z)/20:1(11Z)); PC(22:4(7Z,10Z,13Z,16Z)/20:2(11Z,14Z)); PC(22:4(7Z,10Z,13Z,16Z)/20:3(5Z,8Z,11Z)); PC(22:4(7Z,10Z,13Z,16Z)/20:3(8Z,11Z,14Z)); PC(22:4(7Z,10Z,13Z,16Z)/20:4(5Z,8Z,11Z,14Z)); PC(22:4(7Z,10Z,13Z,16Z)/20:4(8Z,11Z,14Z,17Z)); PC(22:4(7Z,10Z,13Z,16Z)/20:5(5Z,8Z,11Z,14Z,17Z)); PC(22:4(7Z,10Z,13Z,16Z)/22:0); PC(22:4(7Z,10Z,13Z,16Z)/22:1(13Z)); PC(22:4(7Z,10Z,13Z,16Z)/22:2(13Z,16Z)); PC(22:4(7Z,10Z,13Z,16Z)/22:4(7Z,10Z,13Z,16Z)); PC(22:4(7Z,10Z,13Z,16Z)/22:5(4Z,7Z,10Z,13Z,16Z)); PC(22:4(7Z,10Z,13Z,16Z)/22:5(7Z,10Z,13Z,16Z,19Z)); PC(22:4(7Z,10Z,13Z,16Z)/22:6(4Z,7Z,10Z,13Z,16Z,19Z)); PC(22:4(7Z,10Z,13Z,16Z)/24:0); PC(22:4(7Z,10Z,13Z,16Z)/24:1(15Z)); PC(22:4(7Z,10Z,13Z,16Z)/P-16:0); PC(22:4(7Z,10Z,13Z,16Z)/P-18:0); PC(22:4(7Z,10Z,13Z,16Z)/P-18:1(11Z)); PC(22:4(7Z,10Z,13Z,16Z)/P-18:1(9Z)); PC(22:5(4Z,7Z,10Z,13Z,16Z)/14:0); PC(22:5(4Z,7Z,10Z,13Z,16Z)/14:1(9Z)); PC(22:5(4Z,7Z,10Z,13Z,16Z)/15:0); PC(22:5(4Z,7Z,10Z,13Z,16Z)/16:0); PC(22:5(4Z,7Z,10Z,13Z,16Z)/16:1(9Z)); PC(22:5(4Z,7Z,10Z,13Z,16Z)/18:0); PC(22:5(4Z,7Z,10Z,13Z,16Z)/18:1(11Z)); PC(22:5(4Z,7Z,10Z,13Z,16Z)/18:1(9Z)); PC(22:5(4Z,7Z,10Z,13Z,16Z)/18:2(9Z,12Z)); PC(22:5(4Z,7Z,10Z,13Z,16Z)/18:3(6Z,9Z,12Z)); PC(22:5(4Z,7Z,10Z,13Z,16Z)/18:3(9Z,12Z,15Z)); PC(22:5(4Z,7Z,10Z,13Z,16Z)/18:4(6Z,9Z,12Z,15Z)); PC(22:5(4Z,7Z,10Z,13Z,16Z)/20:0); PC(22:5(4Z,7Z,10Z,13Z,16Z)/20:1(11Z)); PC(22:5(4Z,7Z,10Z,13Z,16Z)/20:2(11Z,14Z)); PC(22:5(4Z,7Z,10Z,13Z,16Z)/20:3(5Z,8Z,11Z)); PC(22:5(4Z,7Z,10Z,13Z,16Z)/20:3(8Z,11Z,14Z)); PC(22:5(4Z,7Z,10Z,13Z,16Z)/20:4(5Z,8Z,11Z,14Z)); PC(22:5(4Z,7Z,10Z,13Z,16Z)/20:4(8Z,11Z,14Z,17Z)); PC(22:5(4Z,7Z,10Z,13Z,16Z)/20:5(5Z,8Z,11Z,14Z,17Z)); PC(22:5(4Z,7Z,10Z,13Z,16Z)/22:0); PC(22:5(4Z,7Z,10Z,13Z,16Z)/22:1(13Z)); PC(22:5(4Z,7Z,10Z,13Z,16Z)/22:2(13Z,16Z)); PC(22:5(4Z,7Z,10Z,13Z,16Z)/22:4(7Z,10Z,13Z,16Z)); PC(22:5(4Z,7Z,10Z,13Z,16Z)/22:5(4Z,7Z,10Z,13Z,16Z)); PC(22:5(4Z,7Z,10Z,13Z,16Z)/22:5(7Z,10Z,13Z,16Z,19Z)); PC(22:5(4Z,7Z,10Z,13Z,16Z)/22:6(4Z,7Z,10Z,13Z,16Z,19Z)); PC(22:5(4Z,7Z,10Z,13Z,16Z)/24:0); PC(22:5(4Z,7Z,10Z,13Z,16Z)/24:1(15Z)); PC(22:5(4Z,7Z,10Z,13Z,16Z)/P-16:0); PC(22:5(4Z,7Z,10Z,13Z,16Z)/P-18:0); PC(22:5(4Z,7Z,10Z,13Z,16Z)/P-18:1(11Z)); PC(22:5(4Z,7Z,10Z,13Z,16Z)/P-18:1(9Z)); PC(22:5(7Z,10Z,13Z,16Z,19Z)/14:0); PC(22:5(7Z,10Z,13Z,16Z,19Z)/14:1(9Z)); PC(22:5(7Z,10Z,13Z,16Z,19Z)/15:0); PC(22:5(7Z,10Z,13Z,16Z,19Z)/16:0); PC(22:5(7Z,10Z,13Z,16Z,19Z)/16:1(9Z)); PC(22:5(7Z,10Z,13Z,16Z,19Z)/18:0); PC(22:5(7Z,10Z,13Z,16Z,19Z)/18:1(11Z)); PC(22:5(7Z,10Z,13Z,16Z,19Z)/18:1(9Z)); PC(22:5(7Z,10Z,13Z,16Z,19Z)/18:2(9Z,12Z)); PC(22:5(7Z,10Z,13Z,16Z,19Z)/18:3(6Z,9Z,12Z)); PC(22:5(7Z,10Z,13Z,16Z,19Z)/18:3(9Z,12Z,15Z)); PC(22:5(7Z,10Z,13Z,16Z,19Z)/18:4(6Z,9Z,12Z,15Z)); PC(22:5(7Z,10Z,13Z,16Z,19Z)/20:0); PC(22:5(7Z,10Z,13Z,16Z,19Z)/20:1(11Z)); PC(22:5(7Z,10Z,13Z,16Z,19Z)/20:2(11Z,14Z)); PC(22:5(7Z,10Z,13Z,16Z,19Z)/20:3(5Z,8Z,11Z)); PC(22:5(7Z,10Z,13Z,16Z,19Z)/20:3(8Z,11Z,14Z)); PC(22:5(7Z,10Z,13Z,16Z,19Z)/20:4(5Z,8Z,11Z,14Z)); PC(22:5(7Z,10Z,13Z,16Z,19Z)/20:4(8Z,11Z,14Z,17Z)); PC(22:5(7Z,10Z,13Z,16Z,19Z)/20:5(5Z,8Z,11Z,14Z,17Z)); PC(22:5(7Z,10Z,13Z,16Z,19Z)/22:0); PC(22:5(7Z,10Z,13Z,16Z,19Z)/22:1(13Z)); PC(22:5(7Z,10Z,13Z,16Z,19Z)/22:2(13Z,16Z)); PC(22:5(7Z,10Z,13Z,16Z,19Z)/22:4(7Z,10Z,13Z,16Z)); PC(22:5(7Z,10Z,13Z,16Z,19Z)/22:5(4Z,7Z,10Z,13Z,16Z)); PC(22:5(7Z,10Z,13Z,16Z,19Z)/22:5(7Z,10Z,13Z,16Z,19Z)); PC(22:5(7Z,10Z,13Z,16Z,19Z)/22:6(4Z,7Z,10Z,13Z,16Z,19Z)); PC(22:5(7Z,10Z,13Z,16Z,19Z)/24:0); PC(22:5(7Z,10Z,13Z,16Z,19Z)/24:1(15Z)); PC(22:5(7Z,10Z,13Z,16Z,19Z)/P-16:0); PC(22:5(7Z,10Z,13Z,16Z,19Z)/P-18:0); PC(22:5(7Z,10Z,13Z,16Z,19Z)/P-18:1(11Z)); PC(22:5(7Z,10Z,13Z,16Z,19Z)/P-18:1(9Z)); PC(22:6(4Z,7Z,10Z,13Z,16Z,19Z)/14:0); PC(22:6(4Z,7Z,10Z,13Z,16Z,19Z)/14:1(9Z)); PC(22:6(4Z,7Z,10Z,13Z,16Z,19Z)/15:0); PC(22:6(4Z,7Z,10Z,13Z,16Z,19Z)/16:0); PC(22:6(4Z,7Z,10Z,13Z,16Z,19Z)/16:1(9Z)); PC(22:6(4Z,7Z,10Z,13Z,16Z,19Z)/18:0); PC(22:6(4Z,7Z,10Z,13Z,16Z,19Z)/18:1(11Z)); PC(22:6(4Z,7Z,10Z,13Z,16Z,19Z)/18:1(9Z)); PC(22:6(4Z,7Z,10Z,13Z,16Z,19Z)/18:2(9Z,12Z)); PC(22:6(4Z,7Z,10Z,13Z,16Z,19Z)/18:3(6Z,9Z,12Z)); PC(22:6(4Z,7Z,10Z,13Z,16Z,19Z)/18:3(9Z,12Z,15Z)); PC(22:6(4Z,7Z,10Z,13Z,16Z,19Z)/18:4(6Z,9Z,12Z,15Z)); PC(22:6(4Z,7Z,10Z,13Z,16Z,19Z)/20:0); PC(22:6(4Z,7Z,10Z,13Z,16Z,19Z)/20:1(11Z)); PC(22:6(4Z,7Z,10Z,13Z,16Z,19Z)/20:2(11Z,14Z)); PC(22:6(4Z,7Z,10Z,13Z,16Z,19Z)/20:3(5Z,8Z,11Z)); PC(22:6(4Z,7Z,10Z,13Z,16Z,19Z)/20:3(8Z,11Z,14Z)); PC(22:6(4Z,7Z,10Z,13Z,16Z,19Z)/20:4(5Z,8Z,11Z,14Z)); PC(22:6(4Z,7Z,10Z,13Z,16Z,19Z)/20:4(8Z,11Z,14Z,17Z)); PC(22:6(4Z,7Z,10Z,13Z,16Z,19Z)/20:5(5Z,8Z,11Z,14Z,17Z)); PC(22:6(4Z,7Z,10Z,13Z,16Z,19Z)/22:0); PC(22:6(4Z,7Z,10Z,13Z,16Z,19Z)/22:1(13Z)); PC(22:6(4Z,7Z,10Z,13Z,16Z,19Z)/22:2(13Z,16Z)); PC(22:6(4Z,7Z,10Z,13Z,16Z,19Z)/22:4(7Z,10Z,13Z,16Z)); PC(22:6(4Z,7Z,10Z,13Z,16Z,19Z)/22:5(4Z,7Z,10Z,13Z,16Z)); PC(22:6(4Z,7Z,10Z,13Z,16Z,19Z)/22:5(7Z,10Z,13Z,16Z,19Z)); PC(22:6(4Z,7Z,10Z,13Z,16Z,19Z)/22:6(4Z,7Z,10Z,13Z,16Z,19Z)); PC(22:6(4Z,7Z,10Z,13Z,16Z,19Z)/24:0); PC(22:6(4Z,7Z,10Z,13Z,16Z,19Z)/24:1(15Z)); PC(22:6(4Z,7Z,10Z,13Z,16Z,19Z)/P-16:0); PC(22:6(4Z,7Z,10Z,13Z,16Z,19Z)/P-18:0); PC(22:6(4Z,7Z,10Z,13Z,16Z,19Z)/P-18:1(11Z)); PC(22:6(4Z,7Z,10Z,13Z,16Z,19Z)/P-18:1(9Z)); PC(24:0/14:0); PC(24:0/14:1(9Z)); PC(24:0/15:0); PC(24:0/16:0); PC(24:0/16:1(9Z)); PC(24:0/18:0); PC(24:0/18:1(11Z)); PC(24:0/18:1(9Z)); PC(24:0/18:2(9Z,12Z)); PC(24:0/18:3(6Z,9Z,12Z)); PC(24:0/18:3(9Z,12Z,15Z)); PC(24:0/18:4(6Z,9Z,12Z,15Z)); PC(24:0/20:0); PC(24:0/20:1(11Z)); PC(24:0/20:2(11Z,14Z)); PC(24:0/20:3(5Z,8Z,11Z)); PC(24:0/20:3(8Z,11Z,14Z)); PC(24:0/20:4(5Z,8Z,11Z,14Z)); PC(24:0/20:4(8Z,11Z,14Z,17Z)); PC(24:0/20:5(5Z,8Z,11Z,14Z,17Z)); PC(24:0/22:0); PC(24:0/22:1(13Z)); PC(24:0/22:2(13Z,16Z)); PC(24:0/22:4(7Z,10Z,13Z,16Z)); PC(24:0/22:5(4Z,7Z,10Z,13Z,16Z)); PC(24:0/22:5(7Z,10Z,13Z,16Z,19Z)); PC(24:0/22:6(4Z,7Z,10Z,13Z,16Z,19Z)); PC(24:0/24:0); PC(24:0/24:1(15Z)); PC(24:0/P-16:0); PC(24:0/P-18:0); PC(24:0/P-18:1(11Z)); PC(24:0/P-18:1(9Z)); PC(24:1(15Z)/14:0); PC(24:1(15Z)/14:1(9Z)); PC(24:1(15Z)/15:0); PC(24:1(15Z)/16:0); PC(24:1(15Z)/16:1(9Z)); PC(24:1(15Z)/18:0); PC(24:1(15Z)/18:1(11Z)); PC(24:1(15Z)/18:1(9Z)); PC(24:1(15Z)/18:2(9Z,12Z)); PC(24:1(15Z)/18:3(6Z,9Z,12Z)); PC(24:1(15Z)/18:3(9Z,12Z,15Z)); PC(24:1(15Z)/18:4(6Z,9Z,12Z,15Z)); PC(24:1(15Z)/20:0); PC(24:1(15Z)/20:1(11Z)); PC(24:1(15Z)/20:2(11Z,14Z)); PC(24:1(15Z)/20:3(5Z,8Z,11Z)); PC(24:1(15Z)/20:3(8Z,11Z,14Z)); PC(24:1(15Z)/20:4(5Z,8Z,11Z,14Z)); PC(24:1(15Z)/20:4(8Z,11Z,14Z,17Z)); PC(24:1(15Z)/20:5(5Z,8Z,11Z,14Z,17Z)); PC(24:1(15Z)/22:0); PC(24:1(15Z)/22:1(13Z)); PC(24:1(15Z)/22:2(13Z,16Z)); PC(24:1(15Z)/22:4(7Z,10Z,13Z,16Z)); PC(24:1(15Z)/22:5(4Z,7Z,10Z,13Z,16Z)); PC(24:1(15Z)/22:5(7Z,10Z,13Z,16Z,19Z)); PC(24:1(15Z)/22:6(4Z,7Z,10Z,13Z,16Z,19Z)); PC(24:1(15Z)/24:0); PC(24:1(15Z)/24:1(15Z)); PC(24:1(15Z)/P-16:0); PC(24:1(15Z)/P-18:0); PC(24:1(15Z)/P-18:1(11Z)); PC(24:1(15Z)/P-18:1(9Z)); LysoPC(18:1(9Z)/0:0); LysoPC(10:0/0:0); LysoPC(14:0/0:0); LysoPC(14:1(9Z)/0:0); LysoPC(15:0/0:0); LysoPC(16:0/0:0); LysoPC(16:1(9Z)/0:0); LysoPC(18:0/0:0); LysoPC(18:1(11Z)/0:0); LysoPC(18:2(9Z,12Z)/0:0); LysoPC(18:3(6Z,9Z,12Z)/0:0); LysoPC(18:3(9Z,12Z,15Z)/0:0); LysoPC(18:4(6Z,9Z,12Z,15Z)/0:0); LysoPC(20:0/0:0); LysoPC(20:1(11Z)/0:0); LysoPC(20:2(11Z,14Z)/0:0); LysoPC(20:3(5Z,8Z,11Z)/0:0); LysoPC(20:3(8Z,11Z,14Z)/0:0); LysoPC(20:4(5Z,8Z,11Z,14Z)/0:0); LysoPC(20:4(8Z,11Z,14Z,17Z)/0:0); LysoPC(20:5(5Z,8Z,11Z,14Z,17Z)/0:0); LysoPC(22:0/0:0); LysoPC(22:1(13Z)/0:0); LysoPC(22:2(13Z,16Z)/0:0); LysoPC(22:4(7Z,10Z,13Z,16Z)/0:0); LysoPC(22:5(4Z,7Z,10Z,13Z,16Z)/0:0); LysoPC(22:5(7Z,10Z,13Z,16Z,19Z)/0:0); LysoPC(22:6(4Z,7Z,10Z,13Z,16Z,19Z)/0:0); LysoPC(24:0/0:0); LysoPC(24:1(15Z)/0:0); LysoPC(P-16:0/0:0); LysoPC(P-18:1(9Z)/0:0); LysoPC(0:0/18:0); PC(20:3(8Z,11Z,14Z)/20:1(11Z)); PC(22:1(13Z)/18:1(11Z)); PC(P-16:0/14:0); PC(P-16:0/14:1(9Z)); PC(P-16:0/15:0); PC(P-16:0/16:0); PC(P-16:0/16:1(9Z)); PC(P-16:0/18:0); PC(P-16:0/18:1(11Z)); PC(P-16:0/18:1(9Z)); PC(P-16:0/18:2(9Z,12Z)); PC(P-16:0/18:3(6Z,9Z,12Z)); PC(P-16:0/18:3(9Z,12Z,15Z)); PC(P-16:0/18:4(6Z,9Z,12Z,15Z)); PC(P-16:0/20:0); PC(P-16:0/20:1(11Z)); PC(P-16:0/20:2(11Z,14Z)); PC(P-16:0/20:3(5Z,8Z,11Z)); PC(P-16:0/20:3(8Z,11Z,14Z)); PC(P-16:0/20:4(5Z,8Z,11Z,14Z)); PC(P-16:0/20:4(8Z,11Z,14Z,17Z)); PC(P-16:0/20:5(5Z,8Z,11Z,14Z,17Z)); PC(P-16:0/22:0); PC(P-16:0/22:1(13Z)); PC(P-16:0/22:2(13Z,16Z)); PC(P-16:0/22:4(7Z,10Z,13Z,16Z)); PC(P-16:0/22:5(4Z,7Z,10Z,13Z,16Z)); PC(P-16:0/22:5(7Z,10Z,13Z,16Z,19Z)); PC(P-16:0/22:6(4Z,7Z,10Z,13Z,16Z,19Z)); PC(P-16:0/24:0); PC(P-16:0/24:1(15Z)); PC(P-16:0/P-16:0); PC(P-16:0/P-18:1(11Z)); PC(P-16:0/P-18:1(9Z)); PC(P-18:0/14:0); PC(P-18:0/14:1(9Z)); PC(P-18:0/15:0); PC(P-18:0/16:0); PC(P-18:0/16:1(9Z)); PC(P-18:0/18:0); PC(P-18:0/18:1(11Z)); PC(P-18:0/18:1(9Z)); PC(P-18:0/18:2(9Z,12Z)); PC(P-18:0/18:3(6Z,9Z,12Z)); PC(P-18:0/18:3(9Z,12Z,15Z)); PC(P-18:0/18:4(6Z,9Z,12Z,15Z)); PC(P-18:0/20:0); PC(P-18:0/20:1(11Z)); PC(P-18:0/20:2(11Z,14Z)); PC(P-18:0/20:3(5Z,8Z,11Z)); PC(P-18:0/20:3(8Z,11Z,14Z)); PC(P-18:0/20:4(5Z,8Z,11Z,14Z)); PC(P-18:0/20:4(8Z,11Z,14Z,17Z)); PC(P-18:0/20:5(5Z,8Z,11Z,14Z,17Z)); PC(P-18:0/22:0); PC(P-18:0/22:1(13Z)); PC(P-18:0/22:2(13Z,16Z)); PC(P-18:0/22:4(7Z,10Z,13Z,16Z)); PC(P-18:0/22:5(4Z,7Z,10Z,13Z,16Z)); PC(P-18:0/22:5(7Z,10Z,13Z,16Z,19Z)); PC(P-18:0/22:6(4Z,7Z,10Z,13Z,16Z,19Z)); PC(P-18:0/24:0); PC(P-18:0/24:1(15Z)); PC(P-18:0/P-18:1(11Z)); PC(P-18:0/P-18:1(9Z)); PC(P-18:1(11Z)/14:0); PC(P-18:1(11Z)/14:1(9Z)); PC(P-18:1(11Z)/15:0); PC(P-18:1(11Z)/16:0); PC(P-18:1(11Z)/16:1(9Z)); PC(P-18:1(11Z)/18:0); PC(P-18:1(11Z)/18:1(11Z)); PC(P-18:1(11Z)/18:1(9Z)); PC(P-18:1(11Z)/18:2(9Z,12Z)); PC(P-18:1(11Z)/18:3(6Z,9Z,12Z)); PC(P-18:1(11Z)/18:3(9Z,12Z,15Z)); PC(P-18:1(11Z)/18:4(6Z,9Z,12Z,15Z)); PC(P-18:1(11Z)/20:0); PC(P-18:1(11Z)/20:1(11Z)); PC(P-18:1(11Z)/20:2(11Z,14Z)); PC(P-18:1(11Z)/20:3(5Z,8Z,11Z)); PC(P-18:1(11Z)/20:3(8Z,11Z,14Z)); PC(P-18:1(11Z)/20:4(5Z,8Z,11Z,14Z)); PC(P-18:1(11Z)/20:4(8Z,11Z,14Z,17Z)); PC(P-18:1(11Z)/20:5(5Z,8Z,11Z,14Z,17Z)); PC(P-18:1(11Z)/22:0); PC(P-18:1(11Z)/22:1(13Z)); PC(P-18:1(11Z)/22:2(13Z,16Z)); PC(P-18:1(11Z)/22:4(7Z,10Z,13Z,16Z)); PC(P-18:1(11Z)/22:5(4Z,7Z,10Z,13Z,16Z)); PC(P-18:1(11Z)/22:5(7Z,10Z,13Z,16Z,19Z)); PC(P-18:1(11Z)/22:6(4Z,7Z,10Z,13Z,16Z,19Z)); PC(P-18:1(11Z)/24:0); PC(P-18:1(11Z)/24:1(15Z)); PC(P-18:1(11Z)/P-16:0); PC(P-18:1(11Z)/P-18:0); PC(P-18:1(11Z)/P-18:1(11Z)); PC(P-18:1(11Z)/P-18:1(9Z)); PC(P-18:1(9Z)/14:0); PC(P-18:1(9Z)/14:1(9Z)); PC(P-18:1(9Z)/15:0); PC(P-18:1(9Z)/16:0); PC(P-18:1(9Z)/16:1(9Z)); PC(P-18:1(9Z)/18:0); PC(P-18:1(9Z)/18:1(11Z)); PC(P-18:1(9Z)/18:1(9Z)); PC(P-18:1(9Z)/18:2(9Z,12Z)); PC(P-18:1(9Z)/18:3(6Z,9Z,12Z)); PC(P-18:1(9Z)/18:3(9Z,12Z,15Z)); PC(P-18:1(9Z)/18:4(6Z,9Z,12Z,15Z)); PC(P-18:1(9Z)/20:0); PC(P-18:1(9Z)/20:1(11Z)); PC(P-18:1(9Z)/20:2(11Z,14Z)); PC(P-18:1(9Z)/20:3(5Z,8Z,11Z)); PC(P-18:1(9Z)/20:3(8Z,11Z,14Z)); PC(P-18:1(9Z)/20:4(5Z,8Z,11Z,14Z)); PC(P-18:1(9Z)/20:4(8Z,11Z,14Z,17Z)); PC(P-18:1(9Z)/20:5(5Z,8Z,11Z,14Z,17Z)); PC(P-18:1(9Z)/22:0); PC(P-18:1(9Z)/22:1(13Z)); PC(P-18:1(9Z)/22:2(13Z,16Z)); PC(P-18:1(9Z)/22:4(7Z,10Z,13Z,16Z)); PC(P-18:1(9Z)/22:5(4Z,7Z,10Z,13Z,16Z)); PC(P-18:1(9Z)/22:5(7Z,10Z,13Z,16Z,19Z)); PC(P-18:1(9Z)/22:6(4Z,7Z,10Z,13Z,16Z,19Z)); PC(P-18:1(9Z)/24:0); PC(P-18:1(9Z)/24:1(15Z)); PC(P-18:1(9Z)/P-16:0); PC(P-18:1(9Z)/P-18:0); PC(P-18:1(9Z)/P-18:1(11Z)); PC(P-18:1(9Z)/P-18:1(9Z)); PC(O-16:0/18:2(9Z,12Z)) (PMID 12486725); Palmityl-CoA; Heptadecanoyl CoA; Stearoyl-CoA; Eicosanoyl-CoA; Acetyl-CoA; Propionyl-CoA; Butyryl-CoA; Pentanoyl-CoA; Heptanoyl-CoA; Octanoyl-CoA; Nonanoyl-CoA; Decanoyl-CoA (n-C10:0CoA); Undecanoyl-CoA; Lauroyl-CoA; Tetracosanoyl-CoA; Crotonoyl-CoA; Glutaconyl-CoA; trans-2-Hexenoyl-CoA; (2E)-Octenoyl-CoA; (2E)-Decenoyl-CoA; (2E)-Tetradecenoyl-CoA; 3Z-dodecenoyl-CoA; (2E)-Dodecenoyl-CoA; Isobutyryl-CoA; 2-Methylhexanoyl-CoA; Isovaleryl-CoA; Pristanoyl-CoA; LysoPC(P-18:0/0:0); PC(18:1(9Z)e/2:0); LysoPC(O-18:0/0:0); LysoPC(17:0/0:0); 2-Methylbutyryl-CoA; Acrylyl-CoA; (2E)-Hexadecenoyl-CoA; trans-Octadec-2-enoyl-CoA; Hexanoyl-CoA; PC(O-14:0/16:0); PC(O-14:0/16:1(9Z)); PC(O-16:0/14:1(9Z)); PC(O-16:0/16:1(9Z)); PC(O-16:0/18:0); PC(O-16:0/20:0); PC(O-16:0/20:4(8Z,11Z,14Z,17Z)); PC(O-16:0/22:0); PC(O-16:0/22:6(4Z,7Z,10Z,13Z,16Z,19Z)); PC(O-16:1(9Z)/14:1(9Z)); PC(O-16:1(9Z)/16:1(9Z)); PC(O-16:1(9Z)/18:0); PC(O-16:1(9Z)/18:2(9Z,12Z)); PC(O-16:1(9Z)/20:0); PC(O-16:1(9Z)/20:4(8Z,11Z,14Z,17Z)); PC(O-16:1(9Z)/22:0); PC(O-18:0/18:0); PC(O-18:0/18:2(9Z,12Z)); PC(O-18:0/20:0); PC(O-18:0/20:4(8Z,11Z,14Z,17Z)); PC(O-18:0/22:0); PC(O-18:0/22:6(4Z,7Z,10Z,13Z,16Z,19Z)); PC(O-18:0/24:0); PC(O-18:1(11Z)/16:0); PC(O-18:1(11Z)/18:2(9Z,12Z)); PC(O-18:1(9Z)/16:0); PC(O-18:1(9Z)/18:0); PC(O-18:1(9Z)/18:1(11Z)); PC(O-18:1(9Z)/18:2(9Z,12Z)); PC(O-18:1(9Z)/20:0); PC(O-18:1(9Z)/20:1(11Z)); PC(O-18:1(9Z)/20:4(8Z,11Z,14Z,17Z)); PC(O-18:1(9Z)/22:0); PC(O-18:1(9Z)/24:0); PC(O-18:2(9Z,12Z)/18:2(9Z,12Z)); PC(O-18:2(9Z,12Z)/20:0); PC(O-18:2(9Z,12Z)/22:0); PC(O-18:2(9Z,12Z)/24:0); PC(O-20:0/18:3(6Z,9Z,12Z)); PC(O-20:0/18:3(9Z,12Z,15Z)); PC(O-20:0/20:0); PC(O-20:0/20:4(8Z,11Z,14Z,17Z)); PC(O-20:0/22:0); PC(O-20:1(11Z)/20:4(8Z,11Z,14Z,17Z)); PC(O-22:0/18:3(6Z,9Z,12Z)); PC(O-22:0/18:3(9Z,12Z,15Z)); PC(O-22:0/20:1(11Z)); PC(O-22:0/20:4(8Z,11Z,14Z,17Z)); PC(O-22:0/22:3(10Z,13Z,16Z)); PC(O-22:0/22:6(4Z,7Z,10Z,13Z,16Z,19Z)); PC(O-22:1(13Z)/20:4(8Z,11Z,14Z,17Z)); PC(O-22:1(13Z)/22:2(13Z,16Z)); PC(O-22:1(13Z)/22:3(10Z,13Z,16Z)); PC(O-22:2(13Z,16Z)/20:2(11Z,14Z)); PC(O-22:2(13Z,16Z)/22:2(13Z,16Z)); PC(O-22:2(13Z,16Z)/22:3(10Z,13Z,16Z)); PC(O-22:3(10Z,13Z,16Z)/22:3(10Z,13Z,16Z)); PC(O-24:0/18:3(6Z,9Z,12Z)); PC(O-24:0/18:3(9Z,12Z,15Z)); PC(O-24:0/20:4(8Z,11Z,14Z,17Z)); Coenzyme A; Lysophosphatidylcholine; PC(14:0/18:1(12Z)-2OH(9,10)); PC(14:0/18:1(12Z)-O(9S,10R)); PC(14:0/18:1(9Z)-O(12,13)); PC(14:0/18:2(10E,12Z)+=O(9)); PC(14:0/18:2(9Z,11E)+=O(13)); PC(14:0/18:3(10,12,15)-OH(9)); PC(14:0/18:3(9,11,15)-OH(13)); PC(14:0/20:3(5Z,11Z,14Z)-O(8,9)); PC(14:0/20:3(5Z,8Z,11Z)-O(14R,15S)); PC(14:0/20:3(5Z,8Z,14Z)-O(11S,12R)); PC(14:0/20:3(6,8,11)-OH(5)); PC(14:0/20:3(8Z,11Z,14Z)-2OH(5,6)); PC(14:0/20:3(8Z,11Z,14Z)-O(5,6)); PC(14:0/20:4(5E,8Z,12Z,14Z)-OH(11R)); PC(14:0/20:4(5Z,7E,11Z,14Z)-OH(9)); PC(14:0/20:4(5Z,8Z,10E,14Z)-OH(12S)); PC(14:0/20:4(5Z,8Z,11Z,13E)+=O(15)); PC(14:0/20:4(5Z,8Z,11Z,13E)-OH(15S)); PC(14:0/20:4(5Z,8Z,11Z,14Z)-OH(16R)); PC(14:0/20:4(5Z,8Z,11Z,14Z)-OH(17)); PC(14:0/20:4(5Z,8Z,11Z,14Z)-OH(18R)); PC(14:0/20:4(5Z,8Z,11Z,14Z)-OH(19S)); PC(14:0/20:4(5Z,8Z,11Z,14Z)-OH(20)); PC(14:0/20:4(6E,8Z,11Z,13E)-2OH(5S,15S)); PC(14:0/20:4(6E,8Z,11Z,14Z)+=O(5)); PC(14:0/20:4(6E,8Z,11Z,14Z)-OH(5S)); PC(14:0/20:4(6Z,8E,10E,14Z)-2OH(5S,12R)); PC(14:0/20:4(7E,9E,11Z,13E)-3OH(5S,6R,15S)); PC(14:0/20:4(8Z,11Z,14Z,17Z)-2OH(5S,6R)); PC(14:0/20:5(5Z,8Z,10E,14Z,17Z)-OH(12)); PC(14:0/20:5(5Z,8Z,11Z,14Z,16E)-OH(18)); PC(14:0/20:5(5Z,8Z,11Z,14Z,16E)-OH(18R)); PC(14:0/20:5(6E,8Z,11Z,14Z,17Z)-OH(5)); PC(14:0/20:5(7Z,9Z,11E,13E,17Z)-3OH(5,6,15)); PC(14:0/22:5(4Z,7Z,10Z,13Z,19Z)-O(16,17)); PC(14:0/22:6(4Z,7Z,10Z,12E,16Z,19Z)-OH(14)); PC(14:0/22:6(4Z,7Z,10Z,13E,15E,19Z)-OH(17)); PC(14:0/22:6(4Z,7Z,11E,13Z,15E,19Z)-2OH(10S,17)); PC(14:0/22:6(4Z,8Z,10Z,13Z,16Z,19Z)-OH(7)); PC(14:0/22:6(5Z,7Z,10Z,13Z,16Z,19Z)-OH(4)); PC(14:0/22:6(5Z,8E,10Z,13Z,15E,19Z)-2OH(7S, 17S)); PC(14:0/5-iso PGF2VI); PC(14:0/6 keto-PGF1alpha); PC(14:0/LTE4); PC(14:0/PGD1); PC(14:0/PGD2); PC(14:0/PGE1); PC(14:0/PGE2); PC(14:0/PGF1alpha); PC(14:0/PGF2alpha); PC(14:0/PGJ2); PC(14:0/TXB2); PC(14:1(9Z)/18:1(12Z)-2OH(9,10)); PC(14:1(9Z)/18:1(12Z)-O(9S,10R)); PC(14:1(9Z)/18:1(9Z)-O(12,13)); PC(14:1(9Z)/18:2(10E,12Z)+=O(9)); PC(14:1(9Z)/18:2(9Z,11E)+=O(13)); PC(14:1(9Z)/18:3(10,12,15)-OH(9)); PC(14:1(9Z)/18:3(9,11,15)-OH(13)); PC(14:1(9Z)/20:3(5Z,11Z,14Z)-O(8,9)); PC(14:1(9Z)/20:3(5Z,8Z,11Z)-O(14R,15S)); PC(14:1(9Z)/20:3(5Z,8Z,14Z)-O(11S,12R)); PC(14:1(9Z)/20:3(6,8,11)-OH(5)); PC(14:1(9Z)/20:3(8Z,11Z,14Z)-2OH(5,6)); PC(14:1(9Z)/20:3(8Z,11Z,14Z)-O(5,6)); PC(14:1(9Z)/20:4(5E,8Z,12Z,14Z)-OH(11R)); PC(14:1(9Z)/20:4(5Z,7E,11Z,14Z)-OH(9)); PC(14:1(9Z)/20:4(5Z,8Z,10E,14Z)-OH(12S)); PC(14:1(9Z)/20:4(5Z,8Z,11Z,13E)+=O(15)); PC(14:1(9Z)/20:4(5Z,8Z,11Z,13E)-OH(15S)); PC(14:1(9Z)/20:4(5Z,8Z,11Z,14Z)-OH(16R)); PC(14:1(9Z)/20:4(5Z,8Z,11Z,14Z)-OH(17)); PC(14:1(9Z)/20:4(5Z,8Z,11Z,14Z)-OH(18R)); PC(14:1(9Z)/20:4(5Z,8Z,11Z,14Z)-OH(19S)); PC(14:1(9Z)/20:4(5Z,8Z,11Z,14Z)-OH(20)); PC(14:1(9Z)/20:4(6E,8Z,11Z,13E)-2OH(5S,15S)); PC(14:1(9Z)/20:4(6E,8Z,11Z,14Z)+=O(5)); PC(14:1(9Z)/20:4(6E,8Z,11Z,14Z)-OH(5S)); PC(14:1(9Z)/20:4(6Z,8E,10E,14Z)-2OH(5S,12R)); PC(14:1(9Z)/20:4(7E,9E,11Z,13E)-3OH(5S,6R,15S)); PC(14:1(9Z)/20:4(8Z,11Z,14Z,17Z)-2OH(5S,6R)); PC(14:1(9Z)/20:5(5Z,8Z,10E,14Z,17Z)-OH(12)); PC(14:1(9Z)/20:5(5Z,8Z,11Z,14Z,16E)-OH(18)); PC(14:1(9Z)/20:5(5Z,8Z,11Z,14Z,16E)-OH(18R)); PC(14:1(9Z)/20:5(6E,8Z,11Z,14Z,17Z)-OH(5)); PC(14:1(9Z)/20:5(7Z,9Z,11E,13E,17Z)-3OH(5,6,15)); PC(14:1(9Z)/22:5(4Z,7Z,10Z,13Z,19Z)-O(16,17)); PC(14:1(9Z)/22:6(4Z,7Z,10Z,12E,16Z,19Z)-OH(14)); PC(14:1(9Z)/22:6(4Z,7Z,10Z,13E,15E,19Z)-OH(17)); PC(14:1(9Z)/22:6(4Z,7Z,11E,13Z,15E,19Z)-2OH(10S,17)); PC(14:1(9Z)/22:6(4Z,8Z,10Z,13Z,16Z,19Z)-OH(7)); PC(14:1(9Z)/22:6(5Z,7Z,10Z,13Z,16Z,19Z)-OH(4)); PC(14:1(9Z)/22:6(5Z,8E,10Z,13Z,15E,19Z)-2OH(7S, 17S)); PC(14:1(9Z)/5-iso PGF2VI); PC(14:1(9Z)/6 keto-PGF1alpha); PC(14:1(9Z)/LTE4); PC(14:1(9Z)/PGD1); PC(14:1(9Z)/PGD2); PC(14:1(9Z)/PGE1); PC(14:1(9Z)/PGE2); PC(14:1(9Z)/PGF1alpha); PC(14:1(9Z)/PGF2alpha); PC(14:1(9Z)/PGJ2); PC(14:1(9Z)/TXB2); PC(15:0/18:1(12Z)-2OH(9,10)); PC(15:0/18:1(12Z)-O(9S,10R)); PC(15:0/18:1(9Z)-O(12,13)); PC(15:0/18:2(10E,12Z)+=O(9)); PC(15:0/18:2(9Z,11E)+=O(13)); PC(15:0/18:3(10,12,15)-OH(9)); PC(15:0/18:3(9,11,15)-OH(13)); PC(15:0/20:3(5Z,11Z,14Z)-O(8,9)); PC(15:0/20:3(5Z,8Z,11Z)-O(14R,15S)); PC(15:0/20:3(5Z,8Z,14Z)-O(11S,12R)); PC(15:0/20:3(6,8,11)-OH(5)); PC(15:0/20:3(8Z,11Z,14Z)-2OH(5,6)); PC(15:0/20:3(8Z,11Z,14Z)-O(5,6)); PC(15:0/20:4(5E,8Z,12Z,14Z)-OH(11R)); PC(15:0/20:4(5Z,7E,11Z,14Z)-OH(9)); PC(15:0/20:4(5Z,8Z,10E,14Z)-OH(12S)); PC(15:0/20:4(5Z,8Z,11Z,13E)+=O(15)); PC(15:0/20:4(5Z,8Z,11Z,13E)-OH(15S)); PC(15:0/20:4(5Z,8Z,11Z,14Z)-OH(16R)); PC(15:0/20:4(5Z,8Z,11Z,14Z)-OH(17)); PC(15:0/20:4(5Z,8Z,11Z,14Z)-OH(18R)); PC(15:0/20:4(5Z,8Z,11Z,14Z)-OH(19S)); PC(15:0/20:4(5Z,8Z,11Z,14Z)-OH(20)); PC(15:0/20:4(6E,8Z,11Z,13E)-2OH(5S,15S)); PC(15:0/20:4(6E,8Z,11Z,14Z)+=O(5)); PC(15:0/20:4(6E,8Z,11Z,14Z)-OH(5S)); PC(15:0/20:4(6Z,8E,10E,14Z)-2OH(5S,12R)); PC(15:0/20:4(7E,9E,11Z,13E)-3OH(5S,6R,15S)); PC(15:0/20:4(8Z,11Z,14Z,17Z)-2OH(5S,6R)); PC(15:0/20:5(5Z,8Z,10E,14Z,17Z)-OH(12)); PC(15:0/20:5(5Z,8Z,11Z,14Z,16E)-OH(18)); PC(15:0/20:5(5Z,8Z,11Z,14Z,16E)-OH(18R)); PC(15:0/20:5(6E,8Z,11Z,14Z,17Z)-OH(5)); PC(15:0/20:5(7Z,9Z,11E,13E,17Z)-3OH(5,6,15)); PC(15:0/22:5(4Z,7Z,10Z,13Z,19Z)-O(16,17)); PC(15:0/22:6(4Z,7Z,10Z,12E,16Z,19Z)-OH(14)); PC(15:0/22:6(4Z,7Z,10Z,13E,15E,19Z)-OH(17)); PC(15:0/22:6(4Z,7Z,11E,13Z,15E,19Z)-2OH(10S,17)); PC(15:0/22:6(4Z,8Z,10Z,13Z,16Z,19Z)-OH(7)); PC(15:0/22:6(5Z,7Z,10Z,13Z,16Z,19Z)-OH(4)); PC(15:0/22:6(5Z,8E,10Z,13Z,15E,19Z)-2OH(7S, 17S)); PC(15:0/5-iso PGF2VI); PC(15:0/6 keto-PGF1alpha); PC(15:0/LTE4); PC(15:0/PGD1); PC(15:0/PGD2); PC(15:0/PGE1); PC(15:0/PGE2); PC(15:0/PGF1alpha); PC(15:0/PGF2alpha); PC(15:0/PGJ2); PC(15:0/TXB2); PC(16:0/18:1(12Z)-2OH(9,10)); PC(16:0/18:1(12Z)-O(9S,10R)); PC(16:0/18:1(9Z)-O(12,13)); PC(16:0/18:2(10E,12Z)+=O(9)); PC(16:0/18:2(9Z,11E)+=O(13)); PC(16:0/18:3(10,12,15)-OH(9)); PC(16:0/18:3(9,11,15)-OH(13)); PC(16:0/19:0); PC(16:0/20:3(5Z,11Z,14Z)-O(8,9)); PC(16:0/20:3(5Z,8Z,11Z)-O(14R,15S)); PC(16:0/20:3(5Z,8Z,14Z)-O(11S,12R)); PC(16:0/20:3(6,8,11)-OH(5)); PC(16:0/20:3(8Z,11Z,14Z)-2OH(5,6)); PC(16:0/20:3(8Z,11Z,14Z)-O(5,6)); PC(16:0/20:4(5E,8Z,12Z,14Z)-OH(11R)); PC(16:0/20:4(5Z,7E,11Z,14Z)-OH(9)); PC(16:0/20:4(5Z,8Z,10E,14Z)-OH(12S)); PC(16:0/20:4(5Z,8Z,11Z,13E)+=O(15)); PC(16:0/20:4(5Z,8Z,11Z,13E)-OH(15S)); PC(16:0/20:4(5Z,8Z,11Z,14Z)-OH(16R)); PC(16:0/20:4(5Z,8Z,11Z,14Z)-OH(17)); PC(16:0/20:4(5Z,8Z,11Z,14Z)-OH(18R)); PC(16:0/20:4(5Z,8Z,11Z,14Z)-OH(19S)); PC(16:0/20:4(5Z,8Z,11Z,14Z)-OH(20)); PC(16:0/20:4(6E,8Z,11Z,13E)-2OH(5S,15S)); PC(16:0/20:4(6E,8Z,11Z,14Z)+=O(5)); PC(16:0/20:4(6E,8Z,11Z,14Z)-OH(5S)); PC(16:0/20:4(6Z,8E,10E,14Z)-2OH(5S,12R)); PC(16:0/20:4(7E,9E,11Z,13E)-3OH(5S,6R,15S)); PC(16:0/20:4(8Z,11Z,14Z,17Z)-2OH(5S,6R)); PC(16:0/20:5(5Z,8Z,10E,14Z,17Z)-OH(12)); PC(16:0/20:5(5Z,8Z,11Z,14Z,16E)-OH(18)); PC(16:0/20:5(5Z,8Z,11Z,14Z,16E)-OH(18R)); PC(16:0/20:5(6E,8Z,11Z,14Z,17Z)-OH(5)); PC(16:0/20:5(7Z,9Z,11E,13E,17Z)-3OH(5,6,15)); PC(16:0/22:5(4Z,7Z,10Z,13Z,19Z)-O(16,17)); PC(16:0/22:6(4Z,7Z,10Z,12E,16Z,19Z)-OH(14)); PC(16:0/22:6(4Z,7Z,10Z,13E,15E,19Z)-OH(17)); PC(16:0/22:6(4Z,7Z,11E,13Z,15E,19Z)-2OH(10S,17)); PC(16:0/22:6(4Z,8Z,10Z,13Z,16Z,19Z)-OH(7)); PC(16:0/22:6(5Z,7Z,10Z,13Z,16Z,19Z)-OH(4)); PC(16:0/22:6(5Z,8E,10Z,13Z,15E,19Z)-2OH(7S, 17S)); PC(16:0/5-iso PGF2VI); PC(16:0/6 keto-PGF1alpha); PC(16:0/LTE4); PC(16:0/PGD1); PC(16:0/PGD2); PC(16:0/PGE1); PC(16:0/PGE2); PC(16:0/PGF1alpha); PC(16:0/PGF2alpha); PC(16:0/PGJ2); PC(16:0/TXB2); PC(16:0p/22:6); PC(16:1(9E)/0:0); PC(16:1(9Z)/17:0); PC(16:1(9Z)/18:1(12Z)-2OH(9,10)); PC(16:1(9Z)/18:1(12Z)-O(9S,10R)); PC(16:1(9Z)/18:1(9Z)-O(12,13)); PC(16:1(9Z)/18:2(10E,12Z)+=O(9)); PC(16:1(9Z)/18:2(9Z,11E)+=O(13)); PC(16:1(9Z)/18:3(10,12,15)-OH(9)); PC(16:1(9Z)/18:3(9,11,15)-OH(13)); PC(16:1(9Z)/20:3(5Z,11Z,14Z)-O(8,9)); PC(16:1(9Z)/20:3(5Z,8Z,11Z)-O(14R,15S)); PC(16:1(9Z)/20:3(5Z,8Z,14Z)-O(11S,12R))